unsaturated, even numbered fatty acid beta-oxidation in Brevundimonas naejangsanensis
Subsystem of Brevundimonas-naejangsanensis (paromita98/RECONSTRUCTION-OF-GENOME-SCALE-METABOLIC-MODEL), a genome-scale metabolic model of Brevundimonas naejangsanensis. It holds 29 reactions and 4 genes.

1. 3-Hydroxypropionyl-CoA hydro-lyase, EC 4.2.1.17
   3-Hydroxypropanoyl-CoA <-> H2O + Acrylyl-CoA  (cytosol)
   Genes: NZ_CP032707_1_191874_189739 or NZ_CP032707_1_851666_853837

2. (S)-3-Hydroxybutanoyl-CoA 3-epimerase, EC 5.1.2.3
   (S)-3-Hydroxybutyryl-CoA <-> (R)-3-Hydroxybutanoyl-CoA  (cytosol)
   Genes: NZ_CP032707_1_191874_189721 or NZ_CP032707_1_851660_853822

3. 3-cis-Dodecenoyl-CoA delta3-cis-delta2-trans-isomerase, EC 5.3.3.8
   (3Z)-Dodecenoyl-CoA <-> H+ + (2E)-Dodecenoyl-CoA  (cytosol)
   Genes: NZ_CP032707_1_191874_189739 or NZ_CP032707_1_851666_853837

4. (S)-3-Hydroxydodecanoyl-CoA hydro-lyase, EC 4.2.1.17
   (S)-3-Hydroxydodecanoyl-CoA <-> H2O + (2E)-Dodecenoyl-CoA  (cytosol)
   Genes: NZ_CP032707_1_191874_189739 or NZ_CP032707_1_851666_853837

5. 3-Hydroxyisopentyl-CoA hydro-lyase, EC 4.2.1.17
   3-Hydroxyisovaleryl-CoA <-> H2O + H+ + Dimethylacryloyl-CoA  (cytosol)
   Genes: NZ_CP032707_1_191874_189739 or NZ_CP032707_1_851666_853837

6. (2S,3S)-3-Hydroxy-2-methylbutanoyl-CoA hydro-liase, EC 4.2.1.17
   2-methyl-3-hydroxy-butyryl-CoA <-> H2O + Tiglyl-CoA  (cytosol)
   Genes: NZ_CP032707_1_191874_189739 or NZ_CP032707_1_851666_853837

7. Enoyl-CoA-hydratase-1, EC 4.2.1.17
   H2O + H+ + Tiglyl-CoA <-> 3-Hydroxy-2-methyl-butyryl-CoA  (cytosol)
   Genes: NZ_CP032707_1_191874_189739 or NZ_CP032707_1_851666_853837

8. (S)-3-Hydroxyisobutyryl-CoA hydro-lyase, EC 4.2.1.17
   H2O + Methacrylyl-CoA <-> (S)-3-Hydroxyisobutyryl-CoA  (cytosol)
   Genes: NZ_CP032707_1_191874_189739 or NZ_CP032707_1_851666_853837

9. (S)-3-Hydroxyhexadecanoyl-CoA hydro-lyase, EC 4.2.1.17
   (S)-3-Hydroxyhexadecanoyl-CoA <-> H2O + (2E)-Hexadecenoyl-CoA  (cytosol)
   Genes: NZ_CP032707_1_191874_189739 or NZ_CP032707_1_851666_853837

10. (S)-3-Hydroxytetradecanoyl-CoA hydro-lyase, EC 4.2.1.17
   (S)-3-Hydroxytetradecanoyl-CoA <-> H2O + (2E)-Tetradecenoyl-CoA  (cytosol)
   Genes: NZ_CP032707_1_191874_189739 or NZ_CP032707_1_851666_853837

11. (S)-Hydroxydecanoyl-CoA hydro-lyase, EC 4.2.1.17
   (S)-Hydroxydecanoyl-CoA <-> H2O + (2E)-Decenoyl-CoA  (cytosol)
   Genes: NZ_CP032707_1_191874_189739 or NZ_CP032707_1_851666_853837

12. (S)-Hydroxyoctanoyl-CoA hydro-lyase, EC 4.2.1.17
   (S)-Hydroxyoctanoyl-CoA <-> H2O + (2E)-Octenoyl-CoA  (cytosol)
   Genes: NZ_CP032707_1_191874_189739 or NZ_CP032707_1_851666_853837

13. (S)-Hydroxyhexanoyl-CoA hydro-lyase, EC 4.2.1.17
   (S)-Hydroxyhexanoyl-CoA <-> H2O + (2E)-Hexenoyl-CoA  (cytosol)
   Genes: NZ_CP032707_1_191874_189739 or NZ_CP032707_1_851666_853837

14. cis,cis-3,6-Dodecadienoyl-CoA delta3-cis-delta2-trans-isomerase, EC 5.3.3.8
   cis,cis-3,6-Dodecadienoyl-CoA <-> trans,cis-Lauro-2,6-dienoyl-CoA  (cytosol)
   Genes: NZ_CP032707_1_191874_189739 or NZ_CP032707_1_851666_853837

15. cis-2-Methyl-5-isopropylhexa-2,5-dienoyl-CoA hydro-lyase, EC 4.2.1.17
   H2O + cis-2-Methyl-5-isopropylhexa-2,5-dienoyl-CoA <-> 3-Hydroxy-2,6-dimethyl-5-methylene-heptanoyl-CoA  (cytosol)
   Genes: NZ_CP032707_1_191874_189739 or NZ_CP032707_1_851666_853837

16. trans-2-Methyl-5-isopropylhexa-2,5-dienoyl-CoA hydro-lyase, EC 4.2.1.17
   H2O + trans-2-Methyl-5-isopropylhexa-2,5-dienoyl-CoA <-> 3-Hydroxy-2,6-dimethyl-5-methylene-heptanoyl-CoA  (cytosol)
   Genes: NZ_CP032707_1_191874_189739 or NZ_CP032707_1_851666_853837

17. (3S)-3-hydroxyacyl-CoA hydro-lyase, EC 4.2.1.17
   H2O + 5-Carboxy-2-pentenoyl-CoA <-> H+ + (3S)-3-Hydroxyadipyl-CoA  (cytosol)
   Genes: NZ_CP032707_1_191874_189739 or NZ_CP032707_1_851666_853837

18. (3S)-3-Hydroxyacyl-CoA hydro-lyase, EC 4.2.1.17
   (S)-3-Hydroxyacyl-CoA <-> H2O + trans-2-Enoyl-CoA  (cytosol)
   Genes: NZ_CP032707_1_191874_189739 or NZ_CP032707_1_851666_853837

19. (3R)-3-Hydroxyacyl-CoA hydro-lyase, EC 4.2.1.17
   (R)-3-Hydroxyacyl-CoA <-> H2O + cis-2,3-Dehydroacyl-CoA  (cytosol)
   Genes: NZ_CP032707_1_191874_189739 or NZ_CP032707_1_851666_853837

20. (S)-3-Hydroxycapryloyl-CoA 3-epimerase, EC 5.1.2.3
   (S)-3-Hydroxycapryloyl-CoA <-> (R)-3-Hydroxycapryloyl-CoA  (cytosol)
   Genes: NZ_CP032707_1_191874_189721 or NZ_CP032707_1_851660_853822

21. rxn07679, EC 4.2.1.17
   3-Hydroxy-OPC8-CoA <-> H2O + trans-2-Enoyl-OPC8-CoA  (cytosol)
   Genes: NZ_CP032707_1_191874_189739 or NZ_CP032707_1_851666_853837

22. rxn07683, EC 4.2.1.17
   3-Hydroxy-OPC6-CoA <-> H2O + trans-2-Enoyl-OPC6-CoA  (cytosol)
   Genes: NZ_CP032707_1_191874_189739 or NZ_CP032707_1_851666_853837

23. rxn07687, EC 4.2.1.17
   3-Hydroxy-OPC4-CoA <-> H2O + trans-2-Enoyl-OPC4-CoA  (cytosol)
   Genes: NZ_CP032707_1_191874_189739 or NZ_CP032707_1_851666_853837

24. 3-hydroxy-5-methylhex-4-enoyl-CoA hydro-lyase, EC 4.2.1.17
   H2O + (2E)-5-Methylhexa-2,4-dienoyl-CoA <-> 3-Hydroxy-5-methylhex-4-enoyl-CoA  (cytosol)
   Genes: NZ_CP032707_1_191874_189739 or NZ_CP032707_1_851666_853837

25. 3-hydroxyacyl-CoA dehydratase (3-hydroxyoctadecanoyl-CoA), EC 4.2.1.17
   (S)-3-Hydroxyoctadecanoyl-CoA <-> H2O + (2E)-Octadecenoyl-CoA  (cytosol)
   Genes: NZ_CP032707_1_191874_189739 or NZ_CP032707_1_851666_853837

26. hexadecenoyl-coa cis-trans isomerization, EC 5.3.3.8
   Hexadecenoyl-CoA -> H+ + (2E)-Hexadecenoyl-CoA  (cytosol)
   Genes: NZ_CP032707_1_191874_189739 or NZ_CP032707_1_851666_853837

27. Octadecenoyl-coa cis-trans isomerization, EC 5.3.3.8
   Octadecenoyl-CoA -> (2E)-Octadecenoyl-CoA  (cytosol)
   Genes: NZ_CP032707_1_191874_189739 or NZ_CP032707_1_851666_853837

28. tetradecenoyl-coa cis-trans isomerization, EC 5.3.3.8
   Tetradecenoyl-CoA -> H+ + (2E)-Tetradecenoyl-CoA  (cytosol)
   Genes: NZ_CP032707_1_191874_189739 or NZ_CP032707_1_851666_853837

29. Enoyl-CoA hydratase, EC 4.2.1.17
   H2O + H+ + Methacrylyl-CoA <-> 3-Hydroxyisobutyryl-CoA  (cytosol)
   Genes: NZ_CP032707_1_191874_189739 or NZ_CP032707_1_851666_853837

Genes: NZ_CP032707_1_191874_189739, NZ_CP032707_1_851666_853837, NZ_CP032707_1_191874_189721, NZ_CP032707_1_851660_853822